Alanine, aspartate and glutamate metabolism in Campylobacter jejuni subsp. jejuni M1
Subsystem of 645464.3 (emmamglass/PATHGENN), a genome-scale metabolic model of Campylobacter jejuni subsp. jejuni M1. It holds 13 reactions and 17 genes.
The model file names no subsystems; reactions are grouped by the subsystem or pathway that their identifiers have in BiGG, VMH, KEGG or MetaCyc, so a group may be only a fragment of its pathway.
Gene identifiers with a prefix, such as cju:C8J_1406, appear to be sequence matches in KEGG and can belong to other species.

1. (S)-1-Pyrroline-5-Carboxylate:Nadp+ Oxidoreductase, EC 1.5.1.12
   1-Pyrroline-5-carboxylate + 2 H2O + NADP <-> NADPH + L-Glutamate + H+  (cytosol)
   Genes: cju:C8J_1406

2. 2-oxoglutarate-glutamate aminotransferase, EC 2.6.1.1
   L-Aspartate + 2-Oxoglutarate <-> Oxaloacetate + L-Glutamate  (cytosol)
   Genes: cju:C8J_0713

3. 1-Pyrroline-5-Carboxylate Dehydrogenase, EC 1.5.1.12
   2 H2O + NAD + 1-Pyrroline-5-carboxylate <-> NADH + L-Glutamate + H+  (cytosol)
   Genes: cju:C8J_1406

4. Glucosamine--Fructose-6-Phosphate Aminotransferase (Isomerizing), EC 2.6.1.16
   L-Glutamine + D-fructose-6-phosphate <-> D-Glucosamine phosphate + L-Glutamate  (cytosol)
   Genes: plz:S4054249_18540 or cju:C8J_1283

5. GOGAT, EC 1.4.1.13
   NADP + 2 L-Glutamate <-> NADPH + 2-Oxoglutarate + L-Glutamine + H+  (cytosol)
   Genes: cjm:CJM1_0007 or bbay:A4V04_07485 or cju:C8J_0008

6. Glutamate Dehydrogenase 2, EC 1.4.1.3, 1.4.1.4
   H2O + NADP + L-Glutamate <-> NADPH + NH3 + 2-Oxoglutarate + H+  (cytosol)
   Genes: cjm:CJM1_0007 or bbay:A4V04_07485 or cju:C8J_0008

7. GLUN, EC 3.5.1.2, 3.5.1.38, 6.3.5.4
   H2O + L-Glutamine -> NH3 + L-Glutamate  (cytosol)
   Genes: haxi:HAALTHF_04080n or cjm:CJM1_0262 or cju:C8J_1399

8. Glutamate-Ammonia Ligase, EC 6.3.1.2
   ATP + NH3 + L-Glutamate -> ADP + Phosphate + L-Glutamine + H+  (cytosol)
   Genes: cjj:CJJ81176_0722

9. ASNN, EC 3.5.1.1, 3.5.1.38
   L-Asparagine + H2O -> NH3 + L-Aspartate  (cytosol)
   Genes: cjv:MTVDSCj20_0028

10. L-Aspartate ammonia-lyase, EC 3.5.1.38, 4.3.1.1
   L-Aspartate <-> NH3 + Fumarate  (cytosol)
   Genes: cjj:CJJ81176_0122 or caby:Cabys_2095

11. 2-(Nomega-L-arginino)succinate arginine-lyase (fumarate-forming), EC 4.3.2.1
   L-Argininosuccinate <-> L-Arginine + Fumarate  (cytosol)
   Genes: cju:C8J_0868

12. ARGSS, EC 6.3.4.5
   ATP + L-Aspartate + Citrulline -> L-Argininosuccinate + PPi + AMP + 2 H+  (cytosol)
   Genes: cju:C8J_0621

13. Aspartate Racemase, EC 5.1.1.13
   L-Aspartate <-> D-Aspartate  (cytosol)
   Genes: cju:C8J_0077